Pathway: Metabolic pathways - Flavobacterium commune (part 1 of 6)
KEGG pathway fcm01100
Organism: Flavobacterium commune (Prokaryotes > Bacteria > Bacteroidota > Flavobacterium)
Derived from the reference map by orthology, which does not show that the pathway is active here.
Class: Pathway map

## Fatty acid biosynthesis, elongation (module M00083, complete in this genome)
(1) Acetyl-[acyl-carrier protein] + Malonyl-[acyl-carrier protein] <=> Acetoacetyl-[acp]. Acetyl-[acyl-carrier protein] + Malonyl-[acyl-carrier protein] <=> Acetoacetyl-[acp] + CO2 + Acyl-carrier protein (R04355, EC 2.3.1.179). Catalysed by 3-oxoacyl-[acyl-carrier-protein] synthase II: BIW12_05600.
(2) Acetoacetyl-[acp] <=> (3R)-3-Hydroxybutanoyl-[acyl-carrier protein]. (3R)-3-Hydroxybutanoyl-[acyl-carrier protein] + NADP+ <=> Acetoacetyl-[acp] + NADPH + H+ (R04533, EC 1.1.1.100). Catalysed by 3-oxoacyl-[acyl-carrier protein] reductase: BIW12_14485.
(3) (3R)-3-Hydroxybutanoyl-[acyl-carrier protein] <=> But-2-enoyl-[acyl-carrier protein]. (3R)-3-Hydroxybutanoyl-[acyl-carrier protein] <=> But-2-enoyl-[acyl-carrier protein] + H2O (R04428, EC 4.2.1.59). Catalysed by UDP-3-O-[3-hydroxymyristoyl] N-acetylglucosamine deacetylase / 3-hydroxyacyl-[acyl-carrier-protein] dehydratase: BIW12_14455.
(4) But-2-enoyl-[acyl-carrier protein] <=> Butyryl-[acp]. Butyryl-[acp] + NAD+ <=> But-2-enoyl-[acyl-carrier protein] + NADH + H+ (R04429, EC 1.3.1.9). Catalysed by enoyl-[acyl-carrier protein] reductase / trans-2-enoyl-CoA reductase (NAD+): BIW12_15220; enoyl-[acyl-carrier protein] reductase II: BIW12_02755.
(5) Butyryl-[acp] + Malonyl-[acyl-carrier protein] <=> 3-Oxohexanoyl-[acp]. Butyryl-[acp] + Malonyl-[acyl-carrier protein] <=> 3-Oxohexanoyl-[acp] + CO2 + Acyl-carrier protein (R04952, EC 2.3.1.179). Catalysed by 3-oxoacyl-[acyl-carrier-protein] synthase II: BIW12_05600.
(6) 3-Oxohexanoyl-[acp] <=> (3R)-3-Hydroxyhexanoyl-[acyl-carrier protein]. (3R)-3-Hydroxyhexanoyl-[acyl-carrier protein] + NADP+ <=> 3-Oxohexanoyl-[acp] + NADPH + H+ (R04953, EC 1.1.1.100). Catalysed by 3-oxoacyl-[acyl-carrier protein] reductase: BIW12_14485.
(7) (3R)-3-Hydroxyhexanoyl-[acyl-carrier protein] <=> trans-Hex-2-enoyl-[acp]. (3R)-3-Hydroxyhexanoyl-[acyl-carrier protein] <=> trans-Hex-2-enoyl-[acp] + H2O (R04954, EC 4.2.1.59). Catalysed by UDP-3-O-[3-hydroxymyristoyl] N-acetylglucosamine deacetylase / 3-hydroxyacyl-[acyl-carrier-protein] dehydratase: BIW12_14455.
(8) trans-Hex-2-enoyl-[acp] <=> Hexanoyl-[acp]. Hexanoyl-[acp] + NAD+ <=> trans-Hex-2-enoyl-[acp] + NADH + H+ (R04955, EC 1.3.1.9). Catalysed by enoyl-[acyl-carrier protein] reductase / trans-2-enoyl-CoA reductase (NAD+): BIW12_15220; enoyl-[acyl-carrier protein] reductase II: BIW12_02755.
(9) Hexanoyl-[acp] + Malonyl-[acyl-carrier protein] <=> 3-Oxooctanoyl-[acp]. Hexanoyl-[acp] + Malonyl-[acyl-carrier protein] <=> 3-Oxooctanoyl-[acp] + CO2 + Acyl-carrier protein (R04957, EC 2.3.1.179). Catalysed by 3-oxoacyl-[acyl-carrier-protein] synthase II: BIW12_05600.
(10) 3-Oxooctanoyl-[acp] <=> (3R)-3-Hydroxyoctanoyl-[acyl-carrier protein]. (3R)-3-Hydroxyoctanoyl-[acyl-carrier protein] + NADP+ <=> 3-Oxooctanoyl-[acp] + NADPH + H+ (R04536, EC 1.1.1.100). Catalysed by 3-oxoacyl-[acyl-carrier protein] reductase: BIW12_14485.
(11) (3R)-3-Hydroxyoctanoyl-[acyl-carrier protein] <=> trans-Oct-2-enoyl-[acp]. (3R)-3-Hydroxyoctanoyl-[acyl-carrier protein] <=> trans-Oct-2-enoyl-[acp] + H2O (R04537, EC 4.2.1.59). Catalysed by UDP-3-O-[3-hydroxymyristoyl] N-acetylglucosamine deacetylase / 3-hydroxyacyl-[acyl-carrier-protein] dehydratase: BIW12_14455.
(12) trans-Oct-2-enoyl-[acp] <=> Octanoyl-[acp]. Octanoyl-[acp] + NAD+ <=> trans-Oct-2-enoyl-[acp] + NADH + H+ (R04958, EC 1.3.1.9). Catalysed by enoyl-[acyl-carrier protein] reductase / trans-2-enoyl-CoA reductase (NAD+): BIW12_15220; enoyl-[acyl-carrier protein] reductase II: BIW12_02755.
(13) Octanoyl-[acp] + Malonyl-[acyl-carrier protein] <=> 3-Oxodecanoyl-[acp]. Octanoyl-[acp] + Malonyl-[acyl-carrier protein] <=> 3-Oxodecanoyl-[acp] + CO2 + Acyl-carrier protein (R04960, EC 2.3.1.179). Catalysed by 3-oxoacyl-[acyl-carrier-protein] synthase II: BIW12_05600.
(14) 3-Oxodecanoyl-[acp] <=> (3R)-3-Hydroxydecanoyl-[acyl-carrier protein]. (3R)-3-Hydroxydecanoyl-[acyl-carrier protein] + NADP+ <=> 3-Oxodecanoyl-[acp] + NADPH (R04534, EC 1.1.1.100). Catalysed by 3-oxoacyl-[acyl-carrier protein] reductase: BIW12_14485.
(15) (3R)-3-Hydroxydecanoyl-[acyl-carrier protein] <=> trans-Dec-2-enoyl-[acp]. (3R)-3-Hydroxydecanoyl-[acyl-carrier protein] <=> trans-Dec-2-enoyl-[acp] + H2O (R04535, EC 4.2.1.59). Catalysed by UDP-3-O-[3-hydroxymyristoyl] N-acetylglucosamine deacetylase / 3-hydroxyacyl-[acyl-carrier-protein] dehydratase: BIW12_14455.
(16) trans-Dec-2-enoyl-[acp] <=> Decanoyl-[acp]. Decanoyl-[acp] + NAD+ <=> trans-Dec-2-enoyl-[acp] + NADH + H+ (R04961, EC 1.3.1.9). Catalysed by enoyl-[acyl-carrier protein] reductase / trans-2-enoyl-CoA reductase (NAD+): BIW12_15220; enoyl-[acyl-carrier protein] reductase II: BIW12_02755.
(17) Decanoyl-[acp] + Malonyl-[acyl-carrier protein] <=> 3-Oxododecanoyl-[acp]. Decanoyl-[acp] + Malonyl-[acyl-carrier protein] <=> 3-Oxododecanoyl-[acp] + CO2 + Acyl-carrier protein (R04963, EC 2.3.1.179). Catalysed by 3-oxoacyl-[acyl-carrier-protein] synthase II: BIW12_05600.
(18) 3-Oxododecanoyl-[acp] <=> (3R)-3-Hydroxydodecanoyl-[acyl-carrier protein]. (3R)-3-Hydroxydodecanoyl-[acyl-carrier protein] + NADP+ <=> 3-Oxododecanoyl-[acp] + NADPH + H+ (R04964, EC 1.1.1.100). Catalysed by 3-oxoacyl-[acyl-carrier protein] reductase: BIW12_14485.
(19) (3R)-3-Hydroxydodecanoyl-[acyl-carrier protein] <=> trans-Dodec-2-enoyl-[acp]. (3R)-3-Hydroxydodecanoyl-[acyl-carrier protein] <=> trans-Dodec-2-enoyl-[acp] + H2O (R04965, EC 4.2.1.59). Catalysed by UDP-3-O-[3-hydroxymyristoyl] N-acetylglucosamine deacetylase / 3-hydroxyacyl-[acyl-carrier-protein] dehydratase: BIW12_14455.
(20) trans-Dodec-2-enoyl-[acp] <=> Dodecanoyl-[acyl-carrier protein]. Dodecanoyl-[acyl-carrier protein] + NAD+ <=> trans-Dodec-2-enoyl-[acp] + NADH + H+ (R04724, EC 1.3.1.9). Catalysed by enoyl-[acyl-carrier protein] reductase / trans-2-enoyl-CoA reductase (NAD+): BIW12_15220; enoyl-[acyl-carrier protein] reductase II: BIW12_02755.
(21) Dodecanoyl-[acyl-carrier protein] + Malonyl-[acyl-carrier protein] <=> 3-Oxotetradecanoyl-[acp]. Dodecanoyl-[acyl-carrier protein] + Malonyl-[acyl-carrier protein] <=> 3-Oxotetradecanoyl-[acp] + CO2 + Acyl-carrier protein (R04726, EC 2.3.1.179). Catalysed by 3-oxoacyl-[acyl-carrier-protein] synthase II: BIW12_05600.
(22) 3-Oxotetradecanoyl-[acp] <=> (3R)-3-Hydroxytetradecanoyl-[acyl-carrier protein]. (3R)-3-Hydroxytetradecanoyl-[acyl-carrier protein] + NADP+ <=> 3-Oxotetradecanoyl-[acp] + NADPH + H+ (R04566, EC 1.1.1.100). Catalysed by 3-oxoacyl-[acyl-carrier protein] reductase: BIW12_14485.
(23) (3R)-3-Hydroxytetradecanoyl-[acyl-carrier protein] <=> trans-Tetradec-2-enoyl-[acp]. (3R)-3-Hydroxytetradecanoyl-[acyl-carrier protein] <=> trans-Tetradec-2-enoyl-[acp] + H2O (R04568, EC 4.2.1.59). Catalysed by UDP-3-O-[3-hydroxymyristoyl] N-acetylglucosamine deacetylase / 3-hydroxyacyl-[acyl-carrier-protein] dehydratase: BIW12_14455.
(24) trans-Tetradec-2-enoyl-[acp] <=> Tetradecanoyl-[acp]. Tetradecanoyl-[acp] + NAD+ <=> trans-Tetradec-2-enoyl-[acp] + NADH + H+ (R04966, EC 1.3.1.9). Catalysed by enoyl-[acyl-carrier protein] reductase / trans-2-enoyl-CoA reductase (NAD+): BIW12_15220; enoyl-[acyl-carrier protein] reductase II: BIW12_02755.
(25) Tetradecanoyl-[acp] + Malonyl-[acyl-carrier protein] <=> 3-Oxohexadecanoyl-[acp]. Tetradecanoyl-[acp] + Malonyl-[acyl-carrier protein] <=> 3-Oxohexadecanoyl-[acp] + CO2 + Acyl-carrier protein (R04968, EC 2.3.1.179). Catalysed by 3-oxoacyl-[acyl-carrier-protein] synthase II: BIW12_05600.
(26) 3-Oxohexadecanoyl-[acp] <=> (3R)-3-Hydroxypalmitoyl-[acyl-carrier protein]. (3R)-3-Hydroxypalmitoyl-[acyl-carrier protein] + NADP+ <=> 3-Oxohexadecanoyl-[acp] + NADPH + H+ (R04543, EC 1.1.1.100). Catalysed by 3-oxoacyl-[acyl-carrier protein] reductase: BIW12_14485.
(27) (3R)-3-Hydroxypalmitoyl-[acyl-carrier protein] <=> trans-Hexadec-2-enoyl-[acp]. (3R)-3-Hydroxypalmitoyl-[acyl-carrier protein] <=> trans-Hexadec-2-enoyl-[acp] + H2O (R04544, EC 4.2.1.59). Catalysed by UDP-3-O-[3-hydroxymyristoyl] N-acetylglucosamine deacetylase / 3-hydroxyacyl-[acyl-carrier-protein] dehydratase: BIW12_14455.
(28) trans-Hexadec-2-enoyl-[acp] <=> Hexadecanoyl-[acp]. Hexadecanoyl-[acp] + NAD+ <=> trans-Hexadec-2-enoyl-[acp] + NADH + H+ (R04969, EC 1.3.1.9). Catalysed by enoyl-[acyl-carrier protein] reductase / trans-2-enoyl-CoA reductase (NAD+): BIW12_15220; enoyl-[acyl-carrier protein] reductase II: BIW12_02755.

## Citrate cycle (TCA cycle, Krebs cycle) (module M00009, complete in this genome)
(1) Acetyl-CoA + Oxaloacetate <=> Citrate. Citrate + CoA <=> Acetyl-CoA + H2O + Oxaloacetate (R00351, EC 2.3.3.1). Catalysed by citrate synthase: BIW12_03440.
(2) Citrate <=> Isocitrate. Citrate <=> cis-Aconitate + H2O (R01325, EC 4.2.1.3). Catalysed by aconitate hydratase 2 / 2-methylisocitrate dehydratase: BIW12_11035; aconitate hydratase A / 2-methylisocitrate dehydratase: BIW12_11040. Then: Isocitrate <=> cis-Aconitate + H2O (R01900, EC 4.2.1.3). Catalysed by aconitate hydratase 2 / 2-methylisocitrate dehydratase: BIW12_11035; aconitate hydratase A / 2-methylisocitrate dehydratase: BIW12_11040. Alternatively: Citrate <=> Isocitrate (R01324, EC 4.2.1.3). Catalysed by aconitate hydratase 2 / 2-methylisocitrate dehydratase: BIW12_11035; aconitate hydratase A / 2-methylisocitrate dehydratase: BIW12_11040.
(3) Isocitrate <=> 2-Oxoglutarate. Isocitrate + NADP+ <=> Oxalosuccinate + NADPH + H+ (R01899, EC 1.1.1.42). Catalysed by isocitrate dehydrogenase: BIW12_02010. Then: Oxalosuccinate <=> 2-Oxoglutarate + CO2 (R00268, EC 1.1.1.42). Catalysed by isocitrate dehydrogenase: BIW12_02010. Alternatively: Isocitrate + NADP+ <=> 2-Oxoglutarate + CO2 + NADPH + H+ (R00267, EC 1.1.1.42). Catalysed by isocitrate dehydrogenase: BIW12_02010.
(4) 2-Oxoglutarate + Enzyme N6-(lipoyl)lysine => [Dihydrolipoyllysine-residue succinyltransferase] S-succinyldihydrolipoyllysine. 2-Oxoglutarate + Thiamin diphosphate <=> 3-Carboxy-1-hydroxypropyl-ThPP + CO2 (R00621, EC 1.2.4.2). Catalysed by 2-oxoglutarate dehydrogenase E1 component: BIW12_05085. Then: 3-Carboxy-1-hydroxypropyl-ThPP + Enzyme N6-(lipoyl)lysine <=> [Dihydrolipoyllysine-residue succinyltransferase] S-succinyldihydrolipoyllysine + Thiamin diphosphate (R03316, EC 1.2.4.2). Catalysed by 2-oxoglutarate dehydrogenase E1 component: BIW12_05085. Alternatively: 2-Oxoglutarate + Enzyme N6-(lipoyl)lysine <=> [Dihydrolipoyllysine-residue succinyltransferase] S-succinyldihydrolipoyllysine + CO2 (R01700, EC 1.2.4.2). Catalysed by 2-oxoglutarate dehydrogenase E1 component: BIW12_05085.
(5) [Dihydrolipoyllysine-residue succinyltransferase] S-succinyldihydrolipoyllysine => Succinyl-CoA + Enzyme N6-(dihydrolipoyl)lysine. Succinyl-CoA + Enzyme N6-(dihydrolipoyl)lysine <=> CoA + [Dihydrolipoyllysine-residue succinyltransferase] S-succinyldihydrolipoyllysine (R02570, EC 2.3.1.61). Catalysed by 2-oxoglutarate dehydrogenase E2 component (dihydrolipoamide succinyltransferase): BIW12_01305, BIW12_05080.
(6) Enzyme N6-(dihydrolipoyl)lysine <=> Enzyme N6-(lipoyl)lysine. Enzyme N6-(dihydrolipoyl)lysine + NAD+ <=> Enzyme N6-(lipoyl)lysine + NADH + H+ (R07618, EC 1.8.1.4). Catalysed by dihydrolipoyl dehydrogenase: BIW12_12285, BIW12_13185.
(7) Succinyl-CoA <=> Succinate. ATP + Succinate + CoA <=> ADP + Orthophosphate + Succinyl-CoA (R00405, EC 6.2.1.5). Catalysed by succinyl-CoA synthetase alpha subunit: BIW12_14475; succinyl-CoA synthetase beta subunit: BIW12_02100.
(8) Succinate <=> Fumarate. Quinone + Succinate <=> Hydroquinone + Fumarate (R02164, EC 1.3.5.1). Catalysed by succinate dehydrogenase flavoprotein subunit: sdhA (BIW12_07570); succinate dehydrogenase iron-sulfur subunit: BIW12_07575; succinate dehydrogenase cytochrome b subunit: BIW12_07565.
(9) Fumarate <=> (S)-Malate. (S)-Malate <=> Fumarate + H2O (R01082, EC 4.2.1.2). Catalysed by fumarate hydratase, class I: BIW12_06700; fumarate hydratase, class II: BIW12_13025.
(10) (S)-Malate <=> Oxaloacetate. (S)-Malate + NAD+ <=> Oxaloacetate + NADH + H+ (R00342, EC 1.1.1.37). Catalysed by malate dehydrogenase: BIW12_11435. Alternatively: (S)-Malate + Quinone <=> Oxaloacetate + Hydroquinone (R00361, EC 1.1.5.4). Catalysed by malate dehydrogenase (quinone): BIW12_00985.

## De novo purine biosynthesis, PRPP + glutamine => IMP (module M00048, complete in this genome)
(1) 5-Phospho-alpha-D-ribose 1-diphosphate + L-Glutamine <=> 5-Phosphoribosylamine. 5-Phosphoribosylamine + Diphosphate + L-Glutamate <=> L-Glutamine + 5-Phospho-alpha-D-ribose 1-diphosphate + H2O (R01072, EC 2.4.2.14). Catalysed by amidophosphoribosyltransferase: BIW12_05575.
(2) 5-Phosphoribosylamine <=> 5'-Phosphoribosylglycinamide. ATP + 5-Phosphoribosylamine + Glycine <=> ADP + Orthophosphate + 5'-Phosphoribosylglycinamide (R04144, EC 6.3.4.13). Catalysed by phosphoribosylamine---glycine ligase: BIW12_06460.
(3) 5'-Phosphoribosylglycinamide <=> 5'-Phosphoribosyl-N-formylglycinamide. 10-Formyltetrahydrofolate + 5'-Phosphoribosylglycinamide <=> Tetrahydrofolate + 5'-Phosphoribosyl-N-formylglycinamide (R04325, EC 2.1.2.2). Catalysed by phosphoribosylglycinamide formyltransferase 1: BIW12_05590. Alternatively: Formate + ATP + 5'-Phosphoribosylglycinamide <=> ADP + Orthophosphate + 5'-Phosphoribosyl-N-formylglycinamide (R06974, EC 6.3.1.21). Catalysed by phosphoribosylglycinamide formyltransferase 2: BIW12_09435.
(4) 5'-Phosphoribosyl-N-formylglycinamide <=> 2-(Formamido)-N1-(5'-phosphoribosyl)acetamidine. ATP + 5'-Phosphoribosyl-N-formylglycinamide + L-Glutamine + H2O <=> ADP + Orthophosphate + 2-(Formamido)-N1-(5'-phosphoribosyl)acetamidine + L-Glutamate (R04463, EC 6.3.5.3). Catalysed by phosphoribosylformylglycinamidine synthase: BIW12_12020.
(5) 2-(Formamido)-N1-(5'-phosphoribosyl)acetamidine <=> Aminoimidazole ribotide. ATP + 2-(Formamido)-N1-(5'-phosphoribosyl)acetamidine <=> ADP + Orthophosphate + Aminoimidazole ribotide (R04208, EC 6.3.3.1). Catalysed by phosphoribosylformylglycinamidine cyclo-ligase: BIW12_02870.
(6) Aminoimidazole ribotide <=> 5-Carboxyamino-1-(5-phospho-D-ribosyl)imidazole. ATP + Aminoimidazole ribotide + HCO3- <=> ADP + Orthophosphate + 5-Carboxyamino-1-(5-phospho-D-ribosyl)imidazole (R07404, EC 6.3.4.18). Catalysed by 5-(carboxyamino)imidazole ribonucleotide synthase: BIW12_03705.
(7) 5-Carboxyamino-1-(5-phospho-D-ribosyl)imidazole <=> 1-(5-Phospho-D-ribosyl)-5-amino-4-imidazolecarboxylate (R07405, EC 5.4.99.18). Catalysed by 5-(carboxyamino)imidazole ribonucleotide mutase: BIW12_03715.
(8) 1-(5-Phospho-D-ribosyl)-5-amino-4-imidazolecarboxylate <=> 1-(5'-Phosphoribosyl)-5-amino-4-(N-succinocarboxamide)-imidazole. ATP + 1-(5-Phospho-D-ribosyl)-5-amino-4-imidazolecarboxylate + L-Aspartate <=> ADP + Orthophosphate + 1-(5'-Phosphoribosyl)-5-amino-4-(N-succinocarboxamide)-imidazole (R04591, EC 6.3.2.6). Catalysed by phosphoribosylaminoimidazole-succinocarboxamide synthase: BIW12_13570.
(9) 1-(5'-Phosphoribosyl)-5-amino-4-(N-succinocarboxamide)-imidazole <=> 1-(5'-Phosphoribosyl)-5-amino-4-imidazolecarboxamide. 1-(5'-Phosphoribosyl)-5-amino-4-(N-succinocarboxamide)-imidazole <=> Fumarate + 1-(5'-Phosphoribosyl)-5-amino-4-imidazolecarboxamide (R04559, EC 4.3.2.2). Catalysed by adenylosuccinate lyase: BIW12_01795.
(10) 1-(5'-Phosphoribosyl)-5-amino-4-imidazolecarboxamide <=> 1-(5'-Phosphoribosyl)-5-formamido-4-imidazolecarboxamide. 10-Formyltetrahydrofolate + 1-(5'-Phosphoribosyl)-5-amino-4-imidazolecarboxamide <=> Tetrahydrofolate + 1-(5'-Phosphoribosyl)-5-formamido-4-imidazolecarboxamide (R04560, EC 2.1.2.3). Catalysed by phosphoribosylaminoimidazolecarboxamide formyltransferase / IMP cyclohydrolase: BIW12_04260.
(11) 1-(5'-Phosphoribosyl)-5-formamido-4-imidazolecarboxamide <=> IMP. IMP + H2O <=> 1-(5'-Phosphoribosyl)-5-formamido-4-imidazolecarboxamide (R01127, EC 3.5.4.10). Catalysed by phosphoribosylaminoimidazolecarboxamide formyltransferase / IMP cyclohydrolase: BIW12_04260.

## Valine/isoleucine biosynthesis, pyruvate => valine / 2-oxobutanoate => isoleucine (module M00019, complete in this genome)
(1) Pyruvate <=> (S)-2-Acetolactate. (S)-2-Acetolactate + CO2 <=> 2 Pyruvate (R00226, EC 2.2.1.6). Catalysed by acetolactate synthase I/II/III large subunit: BIW12_14340; acetolactate synthase I/III small subunit: BIW12_14345.
(2) (S)-2-Acetolactate <=> 3-Hydroxy-3-methyl-2-oxobutanoic acid (R05071, EC 1.1.1.86). Catalysed by ketol-acid reductoisomerase: BIW12_14350.
(3) 3-Hydroxy-3-methyl-2-oxobutanoic acid => (R)-2,3-Dihydroxy-3-methylbutanoate. (R)-2,3-Dihydroxy-3-methylbutanoate + NADP+ <=> 3-Hydroxy-3-methyl-2-oxobutanoic acid + NADPH + H+ (R04440, EC 1.1.1.86). Catalysed by ketol-acid reductoisomerase: BIW12_14350.
Alternative to steps 2-3: (S)-2-Acetolactate => (R)-2,3-Dihydroxy-3-methylbutanoate. (R)-2,3-Dihydroxy-3-methylbutanoate + NADP+ <=> (S)-2-Acetolactate + NADPH + H+ (R04439, EC 1.1.1.86). Catalysed by ketol-acid reductoisomerase: BIW12_14350.
(4) (R)-2,3-Dihydroxy-3-methylbutanoate <=> 3-Methyl-2-oxobutanoic acid. (R)-2,3-Dihydroxy-3-methylbutanoate <=> 3-Methyl-2-oxobutanoic acid + H2O (R04441, EC 4.2.1.9). Catalysed by dihydroxy-acid dehydratase: BIW12_04345, BIW12_14335.
(5) 3-Methyl-2-oxobutanoic acid <=> L-Valine. L-Valine + 2-Oxoglutarate <=> 3-Methyl-2-oxobutanoic acid + L-Glutamate (R01214, EC 2.6.1.42). Catalysed by branched-chain amino acid aminotransferase: BIW12_01420, BIW12_01630.
(6) New starting compound: 2-Oxobutanoate <=> (S)-2-Aceto-2-hydroxybutanoate. Pyruvate + 2-Oxobutanoate <=> (S)-2-Aceto-2-hydroxybutanoate + CO2 (R08648, EC 2.2.1.6). Catalysed by acetolactate synthase I/II/III large subunit: BIW12_14340; acetolactate synthase I/III small subunit: BIW12_14345.
(7) (S)-2-Aceto-2-hydroxybutanoate <=> (R)-3-Hydroxy-3-methyl-2-oxopentanoate (R05069, EC 1.1.1.86). Catalysed by ketol-acid reductoisomerase: BIW12_14350.
(8) (R)-3-Hydroxy-3-methyl-2-oxopentanoate => (R)-2,3-Dihydroxy-3-methylpentanoate. (R)-2,3-Dihydroxy-3-methylpentanoate + NADP+ <=> (R)-3-Hydroxy-3-methyl-2-oxopentanoate + NADPH + H+ (R05068, EC 1.1.1.86). Catalysed by ketol-acid reductoisomerase: BIW12_14350.
(9) (R)-2,3-Dihydroxy-3-methylpentanoate <=> (S)-3-Methyl-2-oxopentanoic acid. (R)-2,3-Dihydroxy-3-methylpentanoate <=> (S)-3-Methyl-2-oxopentanoic acid + H2O (R05070, EC 4.2.1.9). Catalysed by dihydroxy-acid dehydratase: BIW12_04345, BIW12_14335.
(10) (S)-3-Methyl-2-oxopentanoic acid <=> L-Isoleucine. L-Isoleucine + 2-Oxoglutarate <=> (S)-3-Methyl-2-oxopentanoic acid + L-Glutamate (R02199, EC 2.6.1.42). Catalysed by branched-chain amino acid aminotransferase: BIW12_01420, BIW12_01630.

## Heme biosynthesis, plants and bacteria, glutamate => heme (module M00121, complete in this genome)
(1) L-Glutamate <=> L-Glutamyl-tRNA(Glu). tRNA(Glu) + L-Glutamate + ATP <=> L-Glutamyl-tRNA(Glu) + Diphosphate + AMP (R05578, EC 6.1.1.17). Catalysed by glutamyl-tRNA synthetase: BIW12_06575.
(2) L-Glutamyl-tRNA(Glu) <=> (S)-4-Amino-5-oxopentanoate. L-Glutamyl-tRNA(Glu) + NADPH + H+ <=> (S)-4-Amino-5-oxopentanoate + tRNA(Glu) + NADP+ (R04109, EC 1.2.1.70). Catalysed by glutamyl-tRNA reductase: BIW12_06785.
(3) (S)-4-Amino-5-oxopentanoate <=> 5-Aminolevulinate. 5-Aminolevulinate <=> (S)-4-Amino-5-oxopentanoate (R02272, EC 5.4.3.8). Catalysed by glutamate-1-semialdehyde 2,1-aminomutase: BIW12_10710.
(4) 5-Aminolevulinate <=> Porphobilinogen. 2 5-Aminolevulinate <=> Porphobilinogen + 2 H2O (R00036, EC 4.2.1.24). Catalysed by porphobilinogen synthase: BIW12_06750.
(5) Porphobilinogen <=> Hydroxymethylbilane. 4 Porphobilinogen + H2O <=> Hydroxymethylbilane + 4 Ammonia (R00084, EC 2.5.1.61). Catalysed by hydroxymethylbilane synthase: BIW12_06780.
(6) Hydroxymethylbilane <=> Uroporphyrinogen III. Hydroxymethylbilane <=> Uroporphyrinogen III + H2O (R03165, EC 4.2.1.75). Catalysed by uroporphyrinogen-III synthase: BIW12_06775, BIW12_07885.
(7) Uroporphyrinogen III <=> Coproporphyrinogen III. Uroporphyrinogen III <=> Coproporphyrinogen III + 4 CO2 (R03197, EC 4.1.1.37). Catalysed by uroporphyrinogen decarboxylase: BIW12_06770.
(8) Coproporphyrinogen III <=> Protoporphyrinogen IX. Coproporphyrinogen III + Oxygen <=> Protoporphyrinogen IX + 2 CO2 + 2 H2O (R03220, EC 1.3.3.3). Catalysed by coproporphyrinogen III oxidase: BIW12_06760. Alternatively: Coproporphyrinogen III + 2 S-Adenosyl-L-methionine <=> Protoporphyrinogen IX + 2 CO2 + 2 L-Methionine + 2 5'-Deoxyadenosine (R06895, EC 1.3.98.3). Catalysed by oxygen-independent coproporphyrinogen III oxidase: BIW12_14105.
(9) Protoporphyrinogen IX <=> Protoporphyrin. Protoporphyrinogen IX + 3 Acceptor <=> Protoporphyrin + 3 Reduced acceptor (R12605, EC 1.3.99.-). Catalysed by protoporphyrinogen IX oxidase: BIW12_06830.
(10) Protoporphyrin <=> Heme. Protoporphyrin + Fe2+ <=> Heme + 2 H+ (R00310, EC 4.98.1.1). Catalysed by protoporphyrin/coproporphyrin ferrochelatase: BIW12_06825.

## Histidine biosynthesis, PRPP => histidine (module M00026, complete in this genome)
(1) 5-Phospho-alpha-D-ribose 1-diphosphate <=> 1-(5-Phospho-D-ribosyl)-ATP. 1-(5-Phospho-D-ribosyl)-ATP + Diphosphate <=> ATP + 5-Phospho-alpha-D-ribose 1-diphosphate (R01071, EC 2.4.2.17). Catalysed by ATP phosphoribosyltransferase: BIW12_14560.
(2) 1-(5-Phospho-D-ribosyl)-ATP <=> Phosphoribosyl-AMP. 1-(5-Phospho-D-ribosyl)-ATP + H2O <=> Phosphoribosyl-AMP + Diphosphate (R04035, EC 3.6.1.31). Catalysed by phosphoribosyl-AMP cyclohydrolase / phosphoribosyl-ATP pyrophosphohydrolase: BIW12_14600.
(3) Phosphoribosyl-AMP <=> 5-(5-Phospho-D-ribosylaminoformimino)-1-(5-phosphoribosyl)-imidazole-4-carboxamide. Phosphoribosyl-AMP + H2O <=> 5-(5-Phospho-D-ribosylaminoformimino)-1-(5-phosphoribosyl)-imidazole-4-carboxamide (R04037, EC 3.5.4.19). Catalysed by phosphoribosyl-AMP cyclohydrolase / phosphoribosyl-ATP pyrophosphohydrolase: BIW12_14600.
(4) 5-(5-Phospho-D-ribosylaminoformimino)-1-(5-phosphoribosyl)-imidazole-4-carboxamide <=> N-(5'-Phospho-D-1'-ribulosylformimino)-5-amino-1-(5''-phospho-D-ribosyl)-4-imidazolecarboxamide (R04640, EC 5.3.1.16). Catalysed by phosphoribosylformimino-5-aminoimidazole carboxamide ribotide isomerase: BIW12_14590.
(5) N-(5'-Phospho-D-1'-ribulosylformimino)-5-amino-1-(5''-phospho-D-ribosyl)-4-imidazolecarboxamide <=> D-erythro-1-(Imidazol-4-yl)glycerol 3-phosphate. N-(5'-Phospho-D-1'-ribulosylformimino)-5-amino-1-(5''-phospho-D-ribosyl)-4-imidazolecarboxamide + L-Glutamine <=> D-erythro-1-(Imidazol-4-yl)glycerol 3-phosphate + 1-(5'-Phosphoribosyl)-5-amino-4-imidazolecarboxamide + L-Glutamate (R04558, EC 4.3.2.10). Catalysed by imidazole glycerol-phosphate synthase subunit HisF: BIW12_14595; imidazole glycerol-phosphate synthase subunit HisH: BIW12_14585.
(6) D-erythro-1-(Imidazol-4-yl)glycerol 3-phosphate <=> 3-(Imidazol-4-yl)-2-oxopropyl phosphate. D-erythro-1-(Imidazol-4-yl)glycerol 3-phosphate <=> 3-(Imidazol-4-yl)-2-oxopropyl phosphate + H2O (R03457, EC 4.2.1.19). Catalysed by imidazoleglycerol-phosphate dehydratase / histidinol-phosphatase: BIW12_14580.
(7) 3-(Imidazol-4-yl)-2-oxopropyl phosphate <=> L-Histidinol phosphate. L-Histidinol phosphate + 2-Oxoglutarate <=> 3-(Imidazol-4-yl)-2-oxopropyl phosphate + L-Glutamate (R03243, EC 2.6.1.9). Catalysed by histidinol-phosphate aminotransferase: BIW12_14570.
(8) L-Histidinol phosphate <=> L-Histidinol. L-Histidinol phosphate + H2O <=> L-Histidinol + Orthophosphate (R03013, EC 3.1.3.15). Catalysed by imidazoleglycerol-phosphate dehydratase / histidinol-phosphatase: BIW12_14580.
(9) L-Histidinol <=> L-Histidinal. L-Histidinol + NAD+ <=> L-Histidinal + NADH + H+ (R03012, EC 1.1.1.23). Catalysed by histidinol dehydrogenase: BIW12_14565.
(10) L-Histidinal <=> L-Histidine. L-Histidinal + H2O + NAD+ <=> L-Histidine + NADH + H+ (R01163, EC 1.1.1.23). Catalysed by histidinol dehydrogenase: BIW12_14565.

## Lysine biosynthesis, DAP aminotransferase pathway, aspartate => lysine (module M00527, complete in this genome)
(1) L-Aspartate <=> 4-Phospho-L-aspartate. ATP + L-Aspartate <=> ADP + 4-Phospho-L-aspartate (R00480, EC 2.7.2.4). Catalysed by aspartate kinase: BIW12_08050; bifunctional aspartokinase / homoserine dehydrogenase 1: BIW12_04190, BIW12_14065.
(2) 4-Phospho-L-aspartate <=> L-Aspartate 4-semialdehyde. L-Aspartate 4-semialdehyde + Orthophosphate + NADP+ <=> 4-Phospho-L-aspartate + NADPH + H+ (R02291, EC 1.2.1.11). Catalysed by aspartate-semialdehyde dehydrogenase: BIW12_04905.
(3) L-Aspartate 4-semialdehyde <=> (2S,4S)-4-Hydroxy-2,3,4,5-tetrahydrodipicolinate. L-Aspartate 4-semialdehyde + Pyruvate <=> (2S,4S)-4-Hydroxy-2,3,4,5-tetrahydrodipicolinate + H2O (R10147, EC 4.3.3.7). Catalysed by 4-hydroxy-tetrahydrodipicolinate synthase: BIW12_06275, BIW12_08630, BIW12_15250.
(4) (2S,4S)-4-Hydroxy-2,3,4,5-tetrahydrodipicolinate <=> 2,3,4,5-Tetrahydrodipicolinate. 2,3,4,5-Tetrahydrodipicolinate + NAD+ + H2O <=> (2S,4S)-4-Hydroxy-2,3,4,5-tetrahydrodipicolinate + NADH + H+ (R04198, EC 1.17.1.8). Catalysed by 4-hydroxy-tetrahydrodipicolinate reductase: BIW12_11830. Alternatively: 2,3,4,5-Tetrahydrodipicolinate + NADP+ + H2O <=> (2S,4S)-4-Hydroxy-2,3,4,5-tetrahydrodipicolinate + NADPH + H+ (R04199, EC 1.17.1.8). Catalysed by 4-hydroxy-tetrahydrodipicolinate reductase: BIW12_11830.
(5) 2,3,4,5-Tetrahydrodipicolinate <=> LL-2,6-Diaminoheptanedioate. LL-2,6-Diaminoheptanedioate + 2-Oxoglutarate <=> 2,3,4,5-Tetrahydrodipicolinate + L-Glutamate + H2O (R07613, EC 2.6.1.83). Catalysed by LL-diaminopimelate aminotransferase: BIW12_04090.
(6) LL-2,6-Diaminoheptanedioate <=> meso-2,6-Diaminoheptanedioate (R02735, EC 5.1.1.7). Catalysed by diaminopimelate epimerase: BIW12_11060.
(7) meso-2,6-Diaminoheptanedioate <=> L-Lysine. meso-2,6-Diaminoheptanedioate <=> L-Lysine + CO2 (R00451, EC 4.1.1.20). Catalysed by diaminopimelate decarboxylase: BIW12_02115.

## Deoxyribonucleotide biosynthesis, ADP/GDP/CDP/UDP => dATP/dGTP/dCTP/dUTP (module M00053, complete in this genome)
(1) ADP <=> dADP. dADP + Thioredoxin disulfide + H2O <=> Thioredoxin + ADP (R02017, EC 1.17.4.1). Catalysed by ribonucleoside-diphosphate reductase alpha chain: BIW12_08110; ribonucleoside-diphosphate reductase beta chain: BIW12_08105.
(2) dADP <=> dATP. ATP + dADP <=> ADP + dATP (R01137, EC 2.7.4.6). Catalysed by nucleoside-diphosphate kinase: BIW12_01250.
(3) New starting compound: GDP <=> dGDP. dGDP + Thioredoxin disulfide + H2O <=> GDP + Thioredoxin (R02019, EC 1.17.4.1). Catalysed by ribonucleoside-diphosphate reductase alpha chain: BIW12_08110; ribonucleoside-diphosphate reductase beta chain: BIW12_08105.
(4) dGDP <=> dGTP. ATP + dGDP <=> ADP + dGTP (R01857, EC 2.7.4.6). Catalysed by nucleoside-diphosphate kinase: BIW12_01250.
(5) New starting compound: CDP <=> dCDP. dCDP + Thioredoxin disulfide + H2O <=> Thioredoxin + CDP (R02024, EC 1.17.4.1). Catalysed by ribonucleoside-diphosphate reductase alpha chain: BIW12_08110; ribonucleoside-diphosphate reductase beta chain: BIW12_08105.
(6) dCDP <=> dCTP. ATP + dCDP <=> ADP + dCTP (R02326, EC 2.7.4.6). Catalysed by nucleoside-diphosphate kinase: BIW12_01250.
(7) New starting compound: UDP <=> dUDP. dUDP + Thioredoxin disulfide + H2O <=> Thioredoxin + UDP (R02018, EC 1.17.4.1). Catalysed by ribonucleoside-diphosphate reductase alpha chain: BIW12_08110; ribonucleoside-diphosphate reductase beta chain: BIW12_08105.
(8) dUDP <=> dUTP. ATP + dUDP <=> ADP + dUTP (R02331, EC 2.7.4.6). Catalysed by nucleoside-diphosphate kinase: BIW12_01250.

## Gluconeogenesis, oxaloacetate => fructose-6P (module M00003, complete in this genome)
(1) Oxaloacetate <=> Phosphoenolpyruvate. ATP + Oxaloacetate <=> ADP + Phosphoenolpyruvate + CO2 (R00341, EC 4.1.1.49). Catalysed by phosphoenolpyruvate carboxykinase (ATP): BIW12_08705.
(2) Phosphoenolpyruvate <=> 2-Phospho-D-glycerate. 2-Phospho-D-glycerate <=> Phosphoenolpyruvate + H2O (R00658, EC 4.2.1.11). Catalysed by enolase 1/2/3: BIW12_03445.
(3) 2-Phospho-D-glycerate <=> 3-Phospho-D-glycerate (R01518, EC 5.4.2.12). Catalysed by 2,3-bisphosphoglycerate-independent phosphoglycerate mutase: BIW12_09540.
(4) 3-Phospho-D-glycerate <=> 3-Phospho-D-glyceroyl phosphate. ATP + 3-Phospho-D-glycerate <=> ADP + 3-Phospho-D-glyceroyl phosphate (R01512, EC 2.7.2.3). Catalysed by phosphoglycerate kinase: BIW12_06910.
(5) 3-Phospho-D-glyceroyl phosphate <=> D-Glyceraldehyde 3-phosphate. D-Glyceraldehyde 3-phosphate + Orthophosphate + NAD+ <=> 3-Phospho-D-glyceroyl phosphate + NADH + H+ (R01061, EC 1.2.1.12). Catalysed by glyceraldehyde 3-phosphate dehydrogenase (phosphorylating): BIW12_11725, BIW12_15110.
(6) D-Glyceraldehyde 3-phosphate <=> Glycerone phosphate (R01015, EC 5.3.1.1). Catalysed by triosephosphate isomerase (TIM): BIW12_15345.
(7) Glycerone phosphate + D-Glyceraldehyde 3-phosphate <=> D-Fructose 1,6-bisphosphate. D-Fructose 1,6-bisphosphate <=> Glycerone phosphate + D-Glyceraldehyde 3-phosphate (R01068, EC 4.1.2.13). Catalysed by fructose-bisphosphate aldolase, class II: BIW12_04240.
(8) D-Fructose 1,6-bisphosphate <=> D-Fructose 6-phosphate. D-Fructose 1,6-bisphosphate + H2O <=> D-Fructose 6-phosphate + Orthophosphate (R00762, EC 3.1.3.11). Catalysed by fructose-1,6-bisphosphatase I: BIW12_08060.

## Tryptophan biosynthesis, chorismate => tryptophan (module M00023, complete in this genome)
(1) Chorismate <=> Anthranilate. Chorismate + Ammonia <=> Anthranilate + Pyruvate + H2O (R00985, EC 4.1.3.27). Catalysed by anthranilate synthase component I: BIW12_01845; anthranilate synthase component II: BIW12_01850. Alternatively: Chorismate + L-Glutamine <=> Anthranilate + Pyruvate + L-Glutamate (R00986, EC 4.1.3.27). Catalysed by anthranilate synthase component I: BIW12_01845; anthranilate synthase component II: BIW12_01850.
(2) Anthranilate <=> N-(5-Phospho-D-ribosyl)anthranilate. N-(5-Phospho-D-ribosyl)anthranilate + Diphosphate <=> Anthranilate + 5-Phospho-alpha-D-ribose 1-diphosphate (R01073, EC 2.4.2.18). Catalysed by anthranilate phosphoribosyltransferase: BIW12_01855.
